# Hexuronide and Hexuronate Degradation (SMP0450766)

Organism: Bacteroides sp. 9_1_42FAA
Category: Metabolite Pathway / Metabolic
Propagated by homology from SMP0000854

## Description
Beta-D-glucuronosides, D-glucuronate and D-fructuronate can be used as a source of carbon for E.coli. They are imported into E.coli's periplasmic space by membrane-associated protein (UidC/gusC), and are further imported into cytoplasm by hydrogen symporter. Beta-glucuronides undergoes hydrolysis by beta-D-glucuronidase to form D-glucuronate. D-glucuronate is isomerized by D-glucuronate isomerase to form D-fructuronate. D-fructuronate is further reduced to D-mannonate by D-mannonate oxidoreductase. D-mannonate dehydratase dehydrated to yield 2-dehydro-3-deoxy-D-gluconate. At this point, a common enzyme, 2-keto-3-deoxygluconokinase, phosphorylates 2-dehydro-3-deoxy-D-gluconate to yield 2-dehydro-3-deoxy-D-gluconate-6-phosphate. This product is then process by KHG/KDPG aldolase which in turn produces D-Glyceraldehyde 3-phosphate and Pyruvic Acid which then go into their respective sub pathways: glycolysis and pyruvate dehydrogenase. The pathway can also start from 3 other points: a hydrogen ion symporter (gluconate/fructuronate transporter GntP) of D-fructuronate, a hydrogen ion symporter (Hexuronate transporter) of aldehydo-D-galacturonate that spontaneously turns into D-tagaturonate. This compound can also be obtained by the reaction of aldehydo-L-galactonate with a NAD dependent l-galactonate oxidoreductase resulting in the release of NADH, hydrogen ion. Tagaturonate then undergoes an NADH-dependent reduction to D-altronate through an altronate oxidoreductase. D-altronate undergoes dehydration to yield 2-dehydro-3-deoxy-D-gluconate, the third and last point where the reaction can start from a hydrogen symporter of a 2-dehydro-3-deoy-D-gluconate.